Reactions with no subsystem in Ectocarpus (part 4 of 13)
Subsystem of phaeogem Ectocarpus sp3 FEMALE, a genome-scale metabolic model of Ectocarpus. It holds 1086 reactions and 3630 genes.

272. long-chain fatty acid [acyl-carrier-protein] ligase
   palmitate + a soluble [acyl-carrier protein] + ATP => a palmitoyl-[acp] + AMP + diphosphate  (cytosol)
   Genes: Ecto_sp3_F_contig10262_319_1

273. type II restriction enzyme
   a double stranded DNA + H2O => a double stranded DNA with 5'-terminal phosphate  (cytosol)
   Genes: (predicted_C_okamuranus_11528_vs_Ecto-sp3_F_contig1582) or (predicted_C_okamuranus_04382_vs_Ecto-sp3_F_contig1582)

274. crossover junction endodeoxyribonuclease
   DNA combined with exogenous DNA to form a recombinational junction + H2O => resolution of recombinational junction formation of two intact strands  (cytosol)
   Genes: (Ecto_sp3_F_contig9155_17316_1) or (Ecto_sp3_F_contig2005_5955_1) or (Ecto_sp3_F_contig7049_15141_1) or (Ecto_sp3_F_contig31224_9105_1) or (Ecto_sp3_F_contig14052_2988_1) or (Ecto_sp3_F_contig3927_10649_1) or (Ecto_sp3_F_contig2451_7402_1) or (Ecto_sp3_F_contig2005_5955_1 and Ecto_sp3_F_contig31224_9105_1)

275. 3 tRNase
   a tRNA precursor + H2O => mature tRNA + a single-stranded oligoribonucleotide  (cytosol)
   Genes: (Ecto_sp3_F_contig4258_11220_1) or (Ecto_sp3_F_contig48099_12184_1) or (Ecto_sp3_F_contig11971_1608_1) or (Ecto_sp3_F_contig2433_7335_1) or (Ecto_sp3_F_contig3172_9220_1) or (Ecto_sp3_F_contig2686_8047_1) or (Ecto_sp3_F_contig4072_10910_1) or (Ecto_sp3_F_contig439_11442_1)

276. RNase E
   RNase E degradation substrate mRNA + H2O => an mRNA fragment  (cytosol)
   Genes: (Ecto_sp3_F_contig6567_14625_1) or (Ecto_sp3_F_contig827_16476_1)

277. RNase III
   RNase III mRNA processing substrate + 2 H2O => RNase III processing product mRNA + 2 an mRNA fragment  (cytosol)
   Genes: (Ecto_sp3_F_contig726_15389_1) or (Ecto_sp3_F_contig13790_2798_1 and Ecto_sp3_F_contig13790_2799_1) or (Ecto_sp3_F_contig13790_2799_1) or (Ecto_sp3_F_contig12442_1945_1) or (Ecto_sp3_F_contig7790_15936_1) or (Ecto_sp3_F_contig926_17397_1) or (Ecto_sp3_F_contig7734_15886_1)

278. RNA-DNA hybrid ribonuclease
   a RNA-DNA hybrid + H2O => DNA + a nucleoside 5'-monophosphate  (cytosol)
   Genes: (Ecto_sp3_F_contig15105_3594_1) or (Ecto_sp3_F_contig2865_8508_1) or (Ecto_sp3_F_contig15519_3840_1) or (Ecto_sp3_F_contig1_44_1) or (Ecto_sp3_F_contig9110_17285_1) or (Ecto_sp3_F_contig1871_5401_1) or (Ecto_sp3_F_contig8_16173_1) or (Ecto_sp3_F_contig4731_12044_1) or (Ecto_sp3_F_contig2117_6348_1) or (Ecto_sp3_F_contig1254_2019_1)

279. 5-(Methylthio)-2,3-dioxopentyl-phosphate phosphohydrolase
   5-(methylsulfanyl)-2,3-dioxopentyl 1-phosphate + H2O => H+ + 1,2-dihydroxy-5-(methylsulfanyl)pent-1-en-3-one + phosphate  (cytosol)
   Genes: Ecto_sp3_F_contig8299_16500_1

280. Staphylococcus aureus nuclease
   a generic polynucleotide substrate + H2O => a 3' phosphooligonucleotide RNA + a nucleoside 3'-monophosphate  (cytosol)
   Genes: Ecto_sp3_F_contig4287_11267_1

281. 1-phosphatidyl-1D-myo-inositol 1,2-diacyl-sn-glycerol-lyase (1D-myo-inositol-1,2-cyclic-phosphate-forming)
   a 1-phosphatidyl-1D-myo-inositol => a 1,2-diacyl-sn-glycerol + D-myo-inositol 1,2-cyclic phosphate  (cytosol)
   Genes: (Ecto_sp3_F_contig419_11114_1) or (Ecto_sp3_F_contig1534_3726_1)

282. Adenosine 3',5'-phosphate 5'-nucleotidohydrolase
   a nucleoside cyclic 3',5'-monophosphate + H2O => a nucleoside 5'-monophosphate + H+  (cytosol)
   Genes: (Ecto_sp3_F_contig1887_5450_1 and Ecto_sp3_F_contig1887_5449_1) or (Ecto_sp3_F_contig7710_15871_1) or (Ecto_sp3_F_contig5917_13853_1 and Ecto_sp3_F_contig4880_12304_1) or (Ecto_sp3_F_contig4880_12304_1) or (Ecto_sp3_F_contig6914_15005_1) or (Ecto_sp3_F_contig1887_5449_1) or (Ecto_sp3_F_contig3933_10659_1) or (Ecto_sp3_F_contig15445_3794_1) or (Ecto_sp3_F_contig1887_5450_1) or (Ecto_sp3_F_contig5145_12710_1) or (Ecto_sp3_F_contig23906_7216_1) or (Ecto_sp3_F_contig15445_3794_1 and Ecto_sp3_F_contig23906_7216_1) or (Ecto_sp3_F_contig3458_9803_1) or (Ecto_sp3_F_contig1290_2257_1) or (Ecto_sp3_F_contig8019_16196_1) or (Ecto_sp3_F_contig4345_11371_1) or (Ecto_sp3_F_contig45871_11766_1) or (Ecto_sp3_F_contig33045_9504_1)

283. 2',3'-cyclic AMP phosphodiesterase
   a ribonucleoside 2',3'-cyclic phosphate + H2O => a ribonucleoside 2'-phosphate + H+  (cytosol)
   Genes: Ecto_sp3_F_contig4304_11300_1

284. 1-alkyl-sn-glycero-3-phosphoethanolamine ethanolaminehydrolase
   a 1-alkyl-2-lyso-sn-glycero-3-phosphoethanolamine + H2O => ethanolamine + a 1-alkyl-sn-glycerol 3-phosphate + H+  (cytosol)
   Genes: predicted_L_elsbetiae_contig3643_10683_1_vs_Ecto-sp3_F_contig3472

285. N-acetyl-D-galactosamine-4-sulfate 4-sulfohydrolase
   H2O + a [chondroitin-sulfate] containing 4-O-sulfo-N-acetylgalactosamine => a [chondroitin] containing N-acetyl-galactosamine + sulfate + H+  (cytosol)
   Genes: (Ecto_sp3_F_contig6878_14961_1) or (Ecto_sp3_F_contig6162_14174_1) or (Ecto_sp3_F_contig4457_11558_1 and Ecto_sp3_F_contig11050_934_1) or (Ecto_sp3_F_contig15682_3924_1 and Ecto_sp3_F_contig24771_7467_1)

286. 2-acetamido-2-deoxy-D-glucose 6-sulfate sulfatase
   [heparan sulfate]-α-N-acetyl-D-glucosamine 6-O-sulfate + H2O => a [heparan sulfate]-N-acetyl-α-D-glucosamine + sulfate + H+  (cytosol)
   Genes: Ecto_sp3_F_contig4198_11129_1

287. 1,6-alpha-D-mannan mannanohydrolase
   an unbranched α-(1,6)-D-mannan + H2O => 2 a 1,6-α-D-mannosyloligosaccharide  (cytosol)
   Genes: Ecto_sp3_F_contig439_11442_1

288. 1,4-N-acetylmuramidase
   a peptidoglycan + H2O => a peptidoglycan with N-acetylmuramoyl-pentapeptide at the reducing end + a peptidoglycan with N-acetyl-β-D-glucosamine at the non-reducing end  (cytosol)
   Genes: predicted_Ecto_sp13_S_contig36325_11981_1_vs_Ecto-sp3_F_contig37

289. 3.2.1.23-RXN
   a β-D-galactoside + H2O => a non galactosylated galactose acceptor + Galactose  (cytosol)
   Genes: (Ecto_sp3_F_contig15387_3757_1 and Ecto_sp3_F_contig11666_1399_1) or (Ecto_sp3_F_contig9347_17473_1) or (Ecto_sp3_F_contig20858_6238_1) or (Ecto_sp3_F_contig19946_5903_1) or (Ecto_sp3_F_contig14384_3178_1) or (Ecto_sp3_F_contig15387_3757_1) or (Ecto_sp3_F_contig14716_3367_1) or (Ecto_sp3_F_contig11384_1180_1) or (Ecto_sp3_F_contig11666_1399_1) or (Ecto_sp3_F_contig19946_5903_1 and Ecto_sp3_F_contig20858_6238_1 and Ecto_sp3_F_contig59492_13889_1 and Ecto_sp3_F_contig11384_1180_1 and Ecto_sp3_F_contig14716_3367_1) or (Ecto_sp3_F_contig9347_17473_1 and Ecto_sp3_F_contig33744_9638_1 and Ecto_sp3_F_contig11666_1399_1 and Ecto_sp3_F_contig14384_3178_1 and Ecto_sp3_F_contig15387_3757_1) or (Ecto_sp3_F_contig7108_15207_1) or (Ecto_sp3_F_contig14384_3178_1 and Ecto_sp3_F_contig33744_9638_1) or (Ecto_sp3_F_contig19946_5903_1 and Ecto_sp3_F_contig14716_3367_1 and Ecto_sp3_F_contig20858_6238_1 and Ecto_sp3_F_contig11384_1180_1) or (Ecto_sp3_F_contig1964_5777_1 and Ecto_sp3_F_contig1964_5778_1)

290. D-Galactose:oxygen 6-oxidoreductase
   Galactose + dioxygen => D-galacto-hexodialdose + hydrogen peroxide  (cytosol)
   Genes: (Ecto_sp3_F_contig1371_2754_1) or (Ecto_sp3_F_contig9943_17968_1) or (Ecto_sp3_F_contig8981_17147_1 and Ecto_sp3_F_contig3636_10148_1) or (Ecto_sp3_F_contig11021_912_1 and Ecto_sp3_F_contig14369_3166_1) or (Ecto_sp3_F_contig2275_6879_1) or (Ecto_sp3_F_contig13310_2527_1) or (Ecto_sp3_F_contig11021_912_1) or (Ecto_sp3_F_contig27453_8204_1) or (Ecto_sp3_F_contig2928_8665_1) or (Ecto_sp3_F_contig8981_17147_1) or (Ecto_sp3_F_contig3054_8964_1) or (Ecto_sp3_F_contig152_3640_1) or (Ecto_sp3_F_contig5054_12575_1) or (Ecto_sp3_F_contig1353_2653_1) or (Ecto_sp3_F_contig11021_912_1 and Ecto_sp3_F_contig14369_3166_1 and Ecto_sp3_F_contig2275_6879_1) or (Ecto_sp3_F_contig3636_10148_1) or (Ecto_sp3_F_contig1919_5586_1)

291. RXN-14409
   aldehydo-D-galactose <=> Galactose  (cytosol)

292. beta-D-mannosidase
   a β-D-mannoside + H2O => β-D-mannopyranose + a non glycosylated sugar acceptor  (cytosol)
   Genes: (Ecto_sp3_F_contig689_14975_1) or (Ecto_sp3_F_contig8115_16306_1) or (Ecto_sp3_F_contig4046_10860_1) or (Ecto_sp3_F_contig3653_10179_1)

293. 3.2.1.35-RXN
   hyaluronan + H2O => hyaluronate  (cytosol)
   Genes: Ecto_sp3_F_contig38195_10471_1

294. alpha-galactosidase
   a globotriosylceramide + H2O => a lactosylceramide + Galactose  (cytosol)
   Genes: (Ecto_sp3_F_contig13430_2593_1) or (Ecto_sp3_F_contig1458_3295_1) or (Ecto_sp3_F_contig13430_2593_1 and Ecto_sp3_F_contig1458_3295_1)

295. beta-N-acetylhexosaminidase
   an N-acetyl-β-D-hexosaminide + H2O => an N-acetyl-β-D-hexosamine + an alcohol  (cytosol)
   Genes: (Ecto_sp3_F_contig3088_9033_1 and Ecto_sp3_F_contig4468_11582_1) or (Ecto_sp3_F_contig10806_740_1) or (Ecto_sp3_F_contig2175_6549_1) or (Ecto_sp3_F_contig18007_5085_1) or (Ecto_sp3_F_contig19558_5752_1)

296. 1,3-(1,3,1,4)-beta-D-glucan 3(4)-glucanohydrolase
   a β-D-glucan with a C3-substituted glucose + H2O => 2 a β-D glucan  (cytosol)
   Genes: (Ecto_sp3_F_contig157_3927_1) or (Ecto_sp3_F_contig601_13970_1) or (Ecto_sp3_F_contig335_9591_1 and Ecto_sp3_F_contig211_6326_1 and Ecto_sp3_F_contig3410_9718_1) or (Ecto_sp3_F_contig335_9591_1) or (Ecto_sp3_F_contig211_6326_1) or (Ecto_sp3_F_contig335_9591_1 and Ecto_sp3_F_contig211_6326_1 and Ecto_sp3_F_contig157_3927_1 and Ecto_sp3_F_contig3410_9718_1) or (Ecto_sp3_F_contig211_6326_1 and Ecto_sp3_F_contig3410_9718_1) or (Ecto_sp3_F_contig3410_9718_1)

297. N,N'-diacetylchitobiosyl beta-N-acetylglucosaminidase
   a glycopeptide-D-mannosyl-N4-(N-acetyl-D-glucosaminyl)2-asparagine + H2O => N-acetyl-D-glucosamine-asparagine + a glycopeptide-D-mannosyl-N4-N-acetyl-D-glucosamine  (cytosol)
   Genes: (Ecto_sp3_F_contig18007_5085_1 and Ecto_sp3_F_contig19558_5752_1) or (Ecto_sp3_F_contig19558_5752_1) or (Ecto_sp3_F_contig18007_5085_1)

298. Pyr5N
   a pyrimidine ribonucleotide + H2O => D-ribose 5-phosphate + a pyrimidine base  (cytosol)
   Genes: Ecto_sp3_F_contig2753_8230_1

299. 3-methyladenine DNA glycosylase II
   an alkylated DNA + H2O => a DNA containing an apurinic/apyrimidinic site + an alkylated nucleobase  (cytosol)
   Genes: Ecto_sp3_F_contig12237_1801_1

300. oxidized purine nucleobase lesion DNA N-glycosylase
   a ring-opened 7-methylguanine in DNA + H2O => 2,6-diamino-4-hydroxy-5-(N-methyl)formamidopyrimidine + a 5'-phospho-[DNA] + a [DNA]-nucleotide-3'-phosphate + 4-oxo-2-pentenal + 2 H+  (cytosol)
   Genes: (Ecto_sp3_F_contig458_11754_1 and Ecto_sp3_F_contig52476_12861_1) or (Ecto_sp3_F_contig8846_17014_1) or (Ecto_sp3_F_contig1537_3743_1) or (Ecto_sp3_F_contig3053_8962_1) or (Ecto_sp3_F_contig458_11754_1) or (Ecto_sp3_F_contig52476_12861_1)

301. cis-stilbene-oxide hydrolase
   cis-stilbene oxide + H2O => (1R,2R)-1,2-diphenylethane-1,2-diol  (cytosol)
   Genes: (Ecto_sp3_F_contig3787_10401_1) or (Ecto_sp3_F_contig19089_5537_1) or (Ecto_sp3_F_contig19089_5537_1 and Ecto_sp3_F_contig3787_10401_1)

302. 3.4.11.1-RXN
   a peptide with an N-terminal Xaa-L-proline + H2O => a proteinogenic amino acid + a peptide with an N-terminal L-proline + H+  (cytosol)
   Genes: (Ecto_sp3_F_contig2516_7584_1) or (Ecto_sp3_F_contig34389_9766_1) or (Ecto_sp3_F_contig56253_13439_1) or (Ecto_sp3_F_contig2750_8219_1) or (Ecto_sp3_F_contig12839_2221_1) or (Ecto_sp3_F_contig22394_6766_1) or (Ecto_sp3_F_contig485_12259_1) or (Ecto_sp3_F_contig4993_12472_1)

303. L-amino-acid oxidase
   a proteinogenic amino acid + H2O + dioxygen => a 2-oxo carboxylate + ammonium + hydrogen peroxide  (cytosol)
   Genes: Ecto_sp3_F_contig477_12110_1 and Ecto_sp3_F_contig19734_5818_1

304. L-ornithine 5-aminotransferase
   L-ornithine + a 2-oxo carboxylate <=> a proteinogenic amino acid + L-glutamate-5-semialdehyde  (cytosol)
   Genes: Ecto_sp3_F_contig5648_13467_1

305. Pro-X aminopeptidase
   a peptide with an N-terminal L-proline + H2O => L-proline + a peptide  (cytosol)
   Genes: (Ecto_sp3_F_contig1698_4594_1) or (Ecto_sp3_F_contig5535_13293_1) or (Ecto_sp3_F_contig14139_3049_1) or (Ecto_sp3_F_contig13945_2895_1) or (Ecto_sp3_F_contig16507_4374_1) or (Ecto_sp3_F_contig3139_9144_1) or (Ecto_sp3_F_contig5535_13293_1 and Ecto_sp3_F_contig14139_3049_1 and Ecto_sp3_F_contig16507_4374_1 and Ecto_sp3_F_contig3139_9144_1) or (Ecto_sp3_F_contig4366_11410_1)

306. L-methionine aminopeptidase
   a peptide with an N-terminal L-methionine + H2O => L-methionine + a peptide  (cytosol)
   Genes: (Ecto_sp3_F_contig5465_13185_1) or (Ecto_sp3_F_contig448_11603_1) or (Ecto_sp3_F_contig4039_10844_1) or (Ecto_sp3_F_contig16820_4532_1) or (Ecto_sp3_F_contig189_5464_1) or (Ecto_sp3_F_contig1480_3411_1) or (Ecto_sp3_F_contig7485_15626_1) or (Ecto_sp3_F_contig2410_7277_1)

307. D-aminopeptidase
   H2O + a peptide with an N-terminal D-amino acid => a D-amino acid + a peptide  (cytosol)
   Genes: Ecto_sp3_F_contig316_9193_1

308. 3.4.11.2-RXN
   a peptide with an N-terminal L-alanine + H2O => L-alanine + a peptide  (cytosol)
   Genes: (Ecto_sp3_F_contig8518_16703_1) or (Ecto_sp3_F_contig7598_15752_1)

309. 3.4.21.92-RXN
   a peptide with an N-terminal L-aspartate + H2O => L-aspartate + a peptide  (cytosol)
   Genes: (Ecto_sp3_F_contig17445_4817_1 and Ecto_sp3_F_contig36093_10091_1) or (Ecto_sp3_F_contig487_12282_1) or (Ecto_sp3_F_contig36093_10091_1)

310. 3.4.11.1-RXN
   a peptide with an N-terminal Xaa-L-proline + H2O => a proteinogenic amino acid + a peptide with an N-terminal L-proline + H+  (cytosol)
   Genes: (Ecto_sp3_F_contig485_12259_1) or (Ecto_sp3_F_contig2516_7584_1) or (Ecto_sp3_F_contig2750_8219_1) or (Ecto_sp3_F_contig22394_6766_1) or (Ecto_sp3_F_contig56253_13439_1) or (Ecto_sp3_F_contig34389_9766_1)

311. dipeptidyl-peptidase
   a dipeptidyl-peptidase I substrate + H2O => a dipeptide + a peptide + 2 H+  (cytosol)
   Genes: (Ecto_sp3_F_contig14345_3156_1) or (Ecto_sp3_F_contig9648_17734_1 and Ecto_sp3_F_contig16184_4204_1) or (Ecto_sp3_F_contig926_17398_1) or (Ecto_sp3_F_contig3079_9013_1) or (Ecto_sp3_F_contig3059_8971_1) or (Ecto_sp3_F_contig9907_17944_1 and Ecto_sp3_F_contig44063_11472_1)

312. MDP
   H2O + a dipeptide => 2 a proteinogenic amino acid  (cytosol)
   Genes: Ecto_sp3_F_contig407_10904_1

313. TPP
   a tripeptidyl-peptidase II substrate + H2O => a tripeptide + a peptide + 2 H+  (cytosol)
   Genes: (Ecto_sp3_F_contig18916_5469_1 and Ecto_sp3_F_contig4263_11230_1) or (Ecto_sp3_F_contig7076_15171_1 and Ecto_sp3_F_contig3975_10728_1) or (Ecto_sp3_F_contig18995_5500_1) or (Ecto_sp3_F_contig1580_3994_1 and Ecto_sp3_F_contig6917_15008_1) or (Ecto_sp3_F_contig3189_9256_1) or (Ecto_sp3_F_contig15248_3670_1) or (Ecto_sp3_F_contig6878_14961_1) or (Ecto_sp3_F_contig3189_9257_1) or (Ecto_sp3_F_contig5368_13043_1) or (Ecto_sp3_F_contig6606_14677_1 and Ecto_sp3_F_contig7076_15171_1 and Ecto_sp3_F_contig11559_1315_1 and Ecto_sp3_F_contig3975_10728_1) or (Ecto_sp3_F_contig4457_11558_1 and Ecto_sp3_F_contig11050_934_1) or (Ecto_sp3_F_contig15682_3924_1 and Ecto_sp3_F_contig24771_7467_1) or (Ecto_sp3_F_contig6878_14960_1) or (Ecto_sp3_F_contig6878_14961_1 and Ecto_sp3_F_contig4457_11558_1 and Ecto_sp3_F_contig15682_3924_1 and Ecto_sp3_F_contig24771_7467_1 and Ecto_sp3_F_contig11050_934_1 and Ecto_sp3_F_contig15248_3670_1 and Ecto_sp3_F_contig20_5930_1) or (Ecto_sp3_F_contig16344_4281_1) or (Ecto_sp3_F_contig18995_5500_1 and Ecto_sp3_F_contig5368_13043_1 and Ecto_sp3_F_contig3189_9257_1 and Ecto_sp3_F_contig3189_9256_1) or (Ecto_sp3_F_contig18916_5469_1) or (Ecto_sp3_F_contig7076_15171_1) or (Ecto_sp3_F_contig4263_11230_1) or (Ecto_sp3_F_contig3975_10728_1) or (Ecto_sp3_F_contig11050_934_1) or (Ecto_sp3_F_contig20_5930_1) or (Ecto_sp3_F_contig15682_3924_1) or (Ecto_sp3_F_contig6606_14677_1 and Ecto_sp3_F_contig4263_11230_1 and Ecto_sp3_F_contig3975_10728_1 and Ecto_sp3_F_contig18916_5469_1 and Ecto_sp3_F_contig11559_1315_1 and Ecto_sp3_F_contig7076_15171_1) or (Ecto_sp3_F_contig24771_7467_1) or (Ecto_sp3_F_contig6606_14677_1 and Ecto_sp3_F_contig11559_1315_1) or (Ecto_sp3_F_contig5368_13043_1 and Ecto_sp3_F_contig18995_5500_1) or (Ecto_sp3_F_contig27402_8194_1)

314. PepX
   a Xaa-Pro dipeptidyl-peptidase substrate + H2O => a dipeptide with a C-terminal L-proline + a peptide  (cytosol)
   Genes: (Ecto_sp3_F_contig31390_9145_1) or (Ecto_sp3_F_contig9648_17734_1 and Ecto_sp3_F_contig16184_4204_1)

315. X-Pro dipeptidase
   a dipeptide with a C-terminal L-proline + H2O => a proteinogenic amino acid + L-proline  (cytosol)
   Genes: (Ecto_sp3_F_contig9907_17944_1) or (Ecto_sp3_F_contig3481_9850_1) or (Ecto_sp3_F_contig9907_17944_1 and Ecto_sp3_F_contig44063_11472_1)

316. dipeptidyl-peptidase
   a dipeptidyl-peptidase II substrate + H2O => a dipeptide + a peptide + 2 H+  (cytosol)
   Genes: (Ecto_sp3_F_contig3059_8971_1) or (Ecto_sp3_F_contig14345_3156_1) or (Ecto_sp3_F_contig3079_9013_1) or (Ecto_sp3_F_contig9648_17734_1 and Ecto_sp3_F_contig16184_4204_1) or (Ecto_sp3_F_contig10314_362_1) or (Ecto_sp3_F_contig926_17398_1) or (Ecto_sp3_F_contig9907_17944_1 and Ecto_sp3_F_contig44063_11472_1)

317. dipeptidyl-peptidase
   a dipeptidyl-peptidase III substrate + H2O => a peptide + a dipeptide + 2 H+  (cytosol)
   Genes: (Ecto_sp3_F_contig3079_9013_1) or (Ecto_sp3_F_contig926_17398_1) or (Ecto_sp3_F_contig9907_17944_1 and Ecto_sp3_F_contig44063_11472_1) or (Ecto_sp3_F_contig14345_3156_1) or (Ecto_sp3_F_contig9648_17734_1 and Ecto_sp3_F_contig16184_4204_1) or (Ecto_sp3_F_contig3059_8971_1)

318. DPP IV/CD26
   a dipeptidyl-peptidase IV substrate + H2O => a dipeptide + a peptide + 2 H+  (cytosol)
   Genes: (Ecto_sp3_F_contig3079_9013_1) or (Ecto_sp3_F_contig3059_8971_1) or (Ecto_sp3_F_contig515_12719_1) or (Ecto_sp3_F_contig926_17398_1) or (Ecto_sp3_F_contig2605_7835_1) or (Ecto_sp3_F_contig14345_3156_1) or (Ecto_sp3_F_contig9648_17734_1 and Ecto_sp3_F_contig16184_4204_1) or (Ecto_sp3_F_contig9907_17944_1 and Ecto_sp3_F_contig44063_11472_1)

319. tripeptidyl-peptidase
   a tripeptidyl-peptidase I substrate + H2O => a peptide + 2 H+ + a tripeptide  (cytosol)
   Genes: (Ecto_sp3_F_contig18995_5500_1 and Ecto_sp3_F_contig5368_13043_1 and Ecto_sp3_F_contig3189_9257_1 and Ecto_sp3_F_contig3189_9256_1) or (Ecto_sp3_F_contig18995_5500_1) or (Ecto_sp3_F_contig3189_9256_1) or (Ecto_sp3_F_contig5368_13043_1) or (Ecto_sp3_F_contig3245_9378_1 and Ecto_sp3_F_contig11259_1096_1) or (Ecto_sp3_F_contig5368_13043_1 and Ecto_sp3_F_contig18995_5500_1) or (Ecto_sp3_F_contig3189_9257_1) or (Ecto_sp3_F_contig66_14663_1) or (Ecto_sp3_F_contig36489_10169_1)

320. dipeptidyl carboxypeptidase
   a peptidyl-dipeptidase Dcp substrate + H2O => a peptide + a dipeptide  (cytosol)
   Genes: Ecto_sp3_F_contig40493_10864_1

321. PCP
   a lysosomal Pro-Xaa carboxypeptidase substrate + H2O => a peptide with a C-terminal L-proline + a proteinogenic amino acid  (cytosol)
   Genes: Ecto_sp3_F_contig3313_9521_1

322. 3.4.11.1-RXN
   a carboxypeptidase C substrate + H2O => a peptide + a proteinogenic amino acid  (cytosol)
   Genes: (Ecto_sp3_F_contig9890_17927_1) or (Ecto_sp3_F_contig10380_419_1) or (Ecto_sp3_F_contig50617_12589_1)

323. CPM
   a [peptide]-with a C-terminal L-arginine + H2O => a peptide + L-arginine  (cytosol)
   Genes: (Ecto_sp3_F_contig28198_8396_1) or (Ecto_sp3_F_contig3135_9132_1 and Ecto_sp3_F_contig13895_2863_1 and Ecto_sp3_F_contig7894_16050_1) or (Ecto_sp3_F_contig2761_8260_1) or (Ecto_sp3_F_contig4942_12392_1) or (Ecto_sp3_F_contig3135_9131_1) or (Ecto_sp3_F_contig2629_7907_1) or (Ecto_sp3_F_contig3135_9132_1 and Ecto_sp3_F_contig13895_2863_1 and Ecto_sp3_F_contig469_11961_1 and Ecto_sp3_F_contig7894_16050_1) or (Ecto_sp3_F_contig6361_14412_1) or (Ecto_sp3_F_contig2761_8259_1) or (Ecto_sp3_F_contig47678_12103_1) or (Ecto_sp3_F_contig469_11962_1 and Ecto_sp3_F_contig2761_8260_1 and Ecto_sp3_F_contig3135_9133_1 and Ecto_sp3_F_contig889_17058_1 and Ecto_sp3_F_contig2761_8259_1) or (Ecto_sp3_F_contig469_11962_1 and Ecto_sp3_F_contig2761_8260_1 and Ecto_sp3_F_contig3135_9132_1 and Ecto_sp3_F_contig3135_9133_1 and Ecto_sp3_F_contig47678_12103_1 and Ecto_sp3_F_contig469_11961_1 and Ecto_sp3_F_contig889_17058_1 and Ecto_sp3_F_contig7894_16050_1 and Ecto_sp3_F_contig2761_8259_1 and Ecto_sp3_F_contig13895_2863_1) or (Ecto_sp3_F_contig889_17058_1) or (Ecto_sp3_F_contig3135_9133_1) or (Ecto_sp3_F_contig13895_2863_1) or (Ecto_sp3_F_contig2761_8260_1 and Ecto_sp3_F_contig469_11962_1) or (Ecto_sp3_F_contig3135_9131_1 and Ecto_sp3_F_contig469_11962_1 and Ecto_sp3_F_contig2761_8260_1 and Ecto_sp3_F_contig3135_9132_1 and Ecto_sp3_F_contig3135_9133_1 and Ecto_sp3_F_contig47678_12103_1 and Ecto_sp3_F_contig469_11961_1 and Ecto_sp3_F_contig889_17058_1 and Ecto_sp3_F_contig7894_16050_1 and Ecto_sp3_F_contig2761_8259_1 and Ecto_sp3_F_contig13895_2863_1)

324. 3.4.11.1-RXN
   a carboxypeptidase Taq substrate + H2O => a proteinogenic amino acid + a peptide  (cytosol)
   Genes: Ecto_sp3_F_contig398_10736_1

325. Folatepolyglutamate(n)
   a [protein] with C-terminal α-L-glutamate + H2O => a peptide + L-glutamate  (cytosol)
   Genes: (Ecto_sp3_F_contig9853_17900_1) or (Ecto_sp3_F_contig941_17532_1 and Ecto_sp3_F_contig753_15684_1) or (Ecto_sp3_F_contig3237_9362_1) or (Ecto_sp3_F_contig1274_2158_1) or (Ecto_sp3_F_contig11049_932_1) or (Ecto_sp3_F_contig753_15684_1) or (Ecto_sp3_F_contig941_17532_1)

326. 3.4.21.92-RXN
   a cathepsin X substrate + H2O => a peptide + an L-amino acid  (cytosol)
   Genes: (Ecto_sp3_F_contig736_15489_1 and Ecto_sp3_F_contig1392_2879_1) or (Ecto_sp3_F_contig19945_5902_1) or (Ecto_sp3_F_contig524_12853_1 and Ecto_sp3_F_contig13426_2591_1) or (Ecto_sp3_F_contig265_7952_1) or (Ecto_sp3_F_contig6669_14727_1) or (Ecto_sp3_F_contig146_3303_1) or (Ecto_sp3_F_contig1392_2879_1) or (Ecto_sp3_F_contig736_15489_1) or (Ecto_sp3_F_contig1360_2697_1)

327. rhomboid protease
   type-1 transmembrane proteins + H2O => cleaved type-1 transmembrane proteins  (cytosol)
   Genes: Ecto_sp3_F_contig12148_1745_1

328. actase
   a fibrin + H2O => a peptide + a peptide  (cytosol)
   Genes: (Ecto_sp3_F_contig7939_16101_1) or (Ecto_sp3_F_contig179_5023_1) or (Ecto_sp3_F_contig4232_11178_1) or (Ecto_sp3_F_contig744_15586_1) or (Ecto_sp3_F_contig4998_12478_1) or (Ecto_sp3_F_contig5635_13449_1) or (Ecto_sp3_F_contig755_15705_1) or (Ecto_sp3_F_contig9552_17651_1) or (Ecto_sp3_F_contig2403_7254_1) or (Ecto_sp3_F_contig4998_12478_1 and Ecto_sp3_F_contig456_11723_1) or (Ecto_sp3_F_contig19161_5573_1) or (Ecto_sp3_F_contig755_15704_1) or (Ecto_sp3_F_contig369_10240_1 and Ecto_sp3_F_contig9807_17861_1) or (Ecto_sp3_F_contig3477_9841_1) or (Ecto_sp3_F_contig535_13022_1) or (Ecto_sp3_F_contig456_11723_1) or (Ecto_sp3_F_contig2136_6419_1)

329. Escherichia coli leader peptidase
   a peptide with a leader sequence + H2O => a peptide + a leader sequence  (cytosol)
   Genes: (Ecto_sp3_F_contig2538_7645_1 and Ecto_sp3_F_contig12585_2053_1) or (Ecto_sp3_F_contig18592_5347_1) or (Ecto_sp3_F_contig2538_7645_1) or (Ecto_sp3_F_contig12585_2053_1) or (Ecto_sp3_F_contig7423_15570_1) or (Ecto_sp3_F_contig4946_12397_1)

330. aminopeptidase C (Lactococcus lactis) [4]
   a bleomycin + H2O => a deamido-bleomycin + ammonium  (cytosol)
   Genes: Ecto_sp3_F_contig2619_7878_1

331. calcium-activated neutral protease II
   a calpain-2 substrate + H2O => 2 a peptide + 2 H+  (cytosol)
   Genes: Ecto_sp3_F_contig499_12469_1

332. 3.4.22.54-RXN
   a calpain-3 substrate + H2O => 2 a peptide + 2 H+  (cytosol)
   Genes: Ecto_sp3_F_contig31975_9282_1

333. Smt3-protein conjugate proteinase
   H2O + a small ubiquitin-like modifier (SUMO) propeptide => a mature small ubiquitin-like modifier (SUMO) peptide  (cytosol)
   Genes: (Ecto_sp3_F_contig3370_9634_1) or (Ecto_sp3_F_contig2192_6602_1) or (Ecto_sp3_F_contig12553_2028_1) or (Ecto_sp3_F_contig4665_11916_1) or (Ecto_sp3_F_contig14826_3425_1) or (Ecto_sp3_F_contig14_2923_1) or (Ecto_sp3_F_contig1966_5785_1 and Ecto_sp3_F_contig30286_8911_1) or (Ecto_sp3_F_contig8266_16472_1) or (Ecto_sp3_F_contig3418_9728_1) or (Ecto_sp3_F_contig3189_9255_1) or (Ecto_sp3_F_contig47_11980_1 and Ecto_sp3_F_contig2265_6844_1 and Ecto_sp3_F_contig606_14036_1 and Ecto_sp3_F_contig1634_4280_1) or (Ecto_sp3_F_contig2192_6602_1 and Ecto_sp3_F_contig1611_4169_1 and Ecto_sp3_F_contig14_2923_1 and Ecto_sp3_F_contig3189_9255_1) or (Ecto_sp3_F_contig1153_1293_1) or (Ecto_sp3_F_contig606_14036_1) or (Ecto_sp3_F_contig47_11981_1) or (Ecto_sp3_F_contig30286_8911_1) or (Ecto_sp3_F_contig1611_4169_1) or (Ecto_sp3_F_contig12259_1813_1) or (Ecto_sp3_F_contig1634_4280_1) or (Ecto_sp3_F_contig2265_6844_1) or (Ecto_sp3_F_contig1966_5785_1) or (Ecto_sp3_F_contig1611_4169_1 and Ecto_sp3_F_contig14_2923_1)

334. chymosin
   H2O + a chymosin substrate => 2 a peptide + 2 H+  (cytosol)
   Genes: (Ecto_sp3_F_contig7356_15486_1) or (Ecto_sp3_F_contig2754_8233_1) or (Ecto_sp3_F_contig2754_8233_1 and Ecto_sp3_F_contig7356_15486_1)

335. Achromobacter iophagus collagenase
   H2O + a collagen => 2 a peptide + 2 H+  (cytosol)
   Genes: Ecto_sp3_F_contig7108_15207_1

336. IDE
   an insulysin substrate + H2O => 2 a peptide + 2 H+  (cytosol)
   Genes: (Ecto_sp3_F_contig4920_12356_1) or (Ecto_sp3_F_contig8825_16992_1) or (Ecto_sp3_F_contig4920_12356_1 and Ecto_sp3_F_contig1576_3964_1) or (Ecto_sp3_F_contig49612_12425_1 and Ecto_sp3_F_contig75_15647_1) or (Ecto_sp3_F_contig6623_14687_1) or (Ecto_sp3_F_contig9001_17184_1) or (Ecto_sp3_F_contig4601_11805_1) or (Ecto_sp3_F_contig75_15647_1) or (Ecto_sp3_F_contig1576_3964_1) or (Ecto_sp3_F_contig6684_14745_1) or (Ecto_sp3_F_contig30692_8988_1) or (Ecto_sp3_F_contig840_16586_1 and Ecto_sp3_F_contig5268_12899_1) or (Ecto_sp3_F_contig4920_12356_1 and Ecto_sp3_F_contig8825_16992_1 and Ecto_sp3_F_contig1576_3964_1) or (Ecto_sp3_F_contig30692_8988_1 and Ecto_sp3_F_contig4601_11805_1) or (Ecto_sp3_F_contig5268_12899_1) or (Ecto_sp3_F_contig840_16586_1)

337. MPP
   a mitochondrial preprotein including a mitochondrial targeting sequence + H2O => a peptide + an MPP-processed mitochondrial protein  (cytosol)
   Genes: (Ecto_sp3_F_contig52349_12844_1) or (Ecto_sp3_F_contig4195_11125_1) or (Ecto_sp3_F_contig4735_12051_1) or (Ecto_sp3_F_contig17958_5051_1) or (Ecto_sp3_F_contig859_16770_1) or (Ecto_sp3_F_contig3850_10522_1) or (Ecto_sp3_F_contig60934_14085_1) or (Ecto_sp3_F_contig43241_11339_1)

338. MIP
   an MPP-processed mitochondrial protein + H2O => an octapeptide + a fully-processed mitochondrial protein  (cytosol)
   Genes: (Ecto_sp3_F_contig3898_10605_1) or (Ecto_sp3_F_contig20161_5987_1)

339. ECE-1
   H2O + big endothelin => endothelin 1 + a peptide  (cytosol)
   Genes: (Ecto_sp3_F_contig8586_16767_1) or (Ecto_sp3_F_contig26915_8059_1)

340. N-formyl-L-methionylaminoacyl-tRNA amidohydrolase
   H2O + an N-formyl-L-methionylaminoacyl-tRNA => a L-methionylaminoacyl-tRNA + formate  (cytosol)
   Genes: Ecto_sp3_F_contig11994_1619_1

341. Formyl-L-methionyl peptide amidohydrolase
   a [protein] N-terminal-formyl-L-methionine + H2O => an N-terminal L-methionyl-[protein] + formate  (cytosol)
   Genes: Ecto_sp3_F_contig11994_1619_1

342. 3.5.5.1-RXN
   a nitrile + 2 H2O => a carboxylate + ammonium  (cytosol)
   Genes: (Ecto_sp3_F_contig1020_277_1) or (Ecto_sp3_F_contig46_11798_1)

343. P1,P4-Bis(5'-nucleosyl)-tetraphosphate nucleotidohydrolase
   P1,P4-bis(5'-guanosyl) tetraphosphate + H2O => GTP + GMP + 2 H+  (cytosol)
   Genes: Ecto_sp3_F_contig5246_12860_1

344. DIPP
   H2O + a pyrophosphate-containing inositol phosphate => phosphate + a myo-inositol-polyphosphate  (cytosol)
   Genes: (Ecto_sp3_F_contig22922_6943_1) or (Ecto_sp3_F_contig3469_9826_1) or (Ecto_sp3_F_contig1400_2955_1)

345. ATP phosphohydrolase (phospholipid-flipping)
   a phospholipid [extracellular] + ATP [cytosol] + H2O [cytosol] => a phospholipid [cytosol] + ADP [cytosol] + phosphate [cytosol] + H+ [cytosol]
   Genes: (Ecto_sp3_F_contig9457_17569_1) or (Ecto_sp3_F_contig4397_11453_1) or (Ecto_sp3_F_contig14048_2984_1) or (Ecto_sp3_F_contig172_4707_1) or (Ecto_sp3_F_contig220_6631_1) or (Ecto_sp3_F_contig46022_11809_1) or (Ecto_sp3_F_contig392_10639_1) or (Ecto_sp3_F_contig33094_9513_1) or (Ecto_sp3_F_contig35138_9922_1) or (Ecto_sp3_F_contig8531_16721_1) or (Ecto_sp3_F_contig8001_16181_1) or (Ecto_sp3_F_contig45914_11781_1) or (Ecto_sp3_F_contig1579_3983_1) or (Ecto_sp3_F_contig172_4708_1) or (Ecto_sp3_F_contig9127_17295_1) or (Ecto_sp3_F_contig14048_2984_1 and Ecto_sp3_F_contig35138_9922_1 and Ecto_sp3_F_contig45914_11781_1) or (Ecto_sp3_F_contig24854_7494_1) or (Ecto_sp3_F_contig8531_16721_1 and Ecto_sp3_F_contig1579_3983_1) or (Ecto_sp3_F_contig348_9847_1) or (Ecto_sp3_F_contig48005_12164_1) or (Ecto_sp3_F_contig172_4708_1 and Ecto_sp3_F_contig172_4707_1)

346. Potassium ABC transporter
   ATP [cytosol] + H+ [cytosol] + H2O [cytosol] + K+ [extracellular] => ADP [cytosol] + phosphate [cytosol] + H+ [cytosol] + K+ [cytosol]
   Genes: (Ecto_sp3_F_contig51604_12742_1) or (Ecto_sp3_F_contig5536_13294_1)

347. Dipeptide transport via ABC system (ala-asp)
   an oligopeptide [extracellular] + H2O [cytosol] + ATP [cytosol] => an oligopeptide [cytosol] + phosphate [cytosol] + ADP [cytosol] + H+ [cytosol]
   Genes: (Ecto_sp3_F_contig4261_11228_1) or (Ecto_sp3_F_contig16313_4270_1)

348. 68000-M signalpeptide hydrolase
   an oligopeptide + H2O => 2 a peptide  (cytosol)
   Genes: (Ecto_sp3_F_contig14345_3156_1) or (Ecto_sp3_F_contig28569_8491_1 and Ecto_sp3_F_contig11382_1178_1) or (Ecto_sp3_F_contig28569_8491_1) or (Ecto_sp3_F_contig11382_1178_1) or (Ecto_sp3_F_contig15155_3618_1) or (Ecto_sp3_F_contig524_12850_1) or (Ecto_sp3_F_contig524_12850_1 and Ecto_sp3_F_contig14397_3186_1 and Ecto_sp3_F_contig15155_3618_1)

349. 68000-M signalpeptide hydrolase
   an oligopeptide + H2O => 2 a peptide  (cytosol)
   Genes: (Ecto_sp3_F_contig17638_4906_1) or (Ecto_sp3_F_contig1829_5215_1) or (Ecto_sp3_F_contig24407_7363_1) or (Ecto_sp3_F_contig40493_10864_1)

350. Fe3+-ABC transport
   Fe3+ [extracellular] + ATP [cytosol] + H2O [cytosol] => Fe3+ [cytosol] + ADP [cytosol] + phosphate [cytosol] + H+ [cytosol]
   Genes: Ecto_sp3_F_contig528_12915_1

351. iron-cytochrome-c reductase
   Fe3+ + a reduced c-type cytochrome <=> Fe2+ + an oxidized c-type cytochrome  (cytosol)
   Genes: (Ecto_sp3_F_contig5993_13942_1) or (Ecto_sp3_F_contig24248_7317_1)

352. RXN-12876
   L-ascorbate + 2 an oxidized c-type cytochrome => dehydroascorbate + 2 a reduced c-type cytochrome + 2 H+  (cytosol)

353. apocytochrome c peroxidase
   hydrogen peroxide + 2 a reduced c-type cytochrome + 2 H+ => 2 H2O + 2 an oxidized c-type cytochrome  (cytosol)
   Genes: (Ecto_sp3_F_contig15808_3998_1) or (Ecto_sp3_F_contig2492_7507_1) or (Ecto_sp3_F_contig12882_2246_1) or (Ecto_sp3_F_contig334_9563_1)

354. L-galactonolactone dehydrogenase
   L-galactono-1,4-lactone + 4 an oxidized c-type cytochrome => dehydroascorbate + 4 a reduced c-type cytochrome + 5 H+  (cytosol)
   Genes: (Ecto_sp3_F_contig9015_17197_1 and Ecto_sp3_F_contig8526_16713_1) or (Ecto_sp3_F_contig6820_14903_1) or (Ecto_sp3_F_contig8526_16713_1)

355. RXN-12862
   dehydroascorbate + H2O + H+ => dehydroascorbate (bicyclic form)  (cytosol)

356. dehydroascorbate hydrolase
   dehydroascorbate (bicyclic form) => H+ + 2,3-didehydro-L-gulonate  (cytosol)

357. Fe(II):oxygen oxidoreductase
   4 H+ + 4 Fe2+ + dioxygen => 4 Fe3+ + 2 H2O  (cytosol)
   Genes: Ecto_sp3_F_contig10838_761_1

358. ATP phosphohydrolase (polyamine-importing)
   a polyamine [extracellular] + H2O [cytosol] + ATP [cytosol] => a polyamine [cytosol] + phosphate [cytosol] + ADP [cytosol] + H+ [cytosol]
   Genes: Ecto_sp3_F_contig528_12915_1

359. ABC-type manganese transporter
   ATP [cytosol] + H2O [cytosol] + Mn2+ [extracellular] => ADP [cytosol] + phosphate [cytosol] + H+ [cytosol] + Mn2+ [cytosol]
   Genes: (Ecto_sp3_F_contig11_884_1) or (Ecto_sp3_F_contig10745_702_1) or (Ecto_sp3_F_contig2651_7957_1)

360. ABC-type guanine transporter
   ATP [cytosol] + guanine [cytosol] + H2O [cytosol] => ADP [cytosol] + guanine [extracellular] + phosphate [cytosol] + H+ [cytosol]
   Genes: Ecto_sp3_F_contig610_14094_1

361. ATP phosphohydrolase (peptide-exporting)
   an antigen peptide [cytosol] + H2O [cytosol] + ATP [cytosol] => an antigen peptide [extracellular] + phosphate [cytosol] + ADP [cytosol] + H+ [cytosol]
   Genes: (Ecto_sp3_F_contig15960_4069_1) or (Ecto_sp3_F_contig4261_11228_1) or (Ecto_sp3_F_contig19053_5526_1) or (Ecto_sp3_F_contig16313_4270_1)

362. Puromycin efflux  via ABC system
   H2O [cytosol] + ATP [cytosol] + a xenobiotic [cytosol] => ADP [cytosol] + phosphate [cytosol] + a xenobiotic [extracellular]
   Genes: (Ecto_sp3_F_contig944_17555_1) or (Ecto_sp3_F_contig478_12130_1) or (Ecto_sp3_F_contig10129_215_1) or (Ecto_sp3_F_contig10848_766_1)

363. ATPase, cytosolic
   H+ [cytosol] + ATP [cytosol] + H2O [cytosol] => 2 H+ [extracellular] + ADP [cytosol] + phosphate [cytosol]
   Genes: (Ecto_sp3_F_contig3829_10489_1) or (Ecto_sp3_F_contig1822_5188_1) or (Ecto_sp3_F_contig4143_11035_1) or (Ecto_sp3_F_contig12355_1883_1) or (Ecto_sp3_F_contig10658_624_1) or (Ecto_sp3_F_contig1233_1862_1) or (Ecto_sp3_F_contig325_9391_1) or (Ecto_sp3_F_contig3_8840_1) or (Ecto_sp3_F_contig7529_15681_1) or (Ecto_sp3_F_contig4143_11035_1 and Ecto_sp3_F_contig7529_15681_1) or (Ecto_sp3_F_contig24157_7289_1 and Ecto_sp3_F_contig26192_7880_1) or (Ecto_sp3_F_contig4766_12102_1) or (Ecto_sp3_F_contig43073_11305_1)

364. ATP phosphohydrolase (Na+/K+-exchanging)
   2 K+ [extracellular] + 3 Na+ [cytosol] + H2O [cytosol] + ATP [cytosol] => phosphate [cytosol] + ADP [cytosol] + H+ [cytosol] + 2 K+ [cytosol] + 3 Na+ [extracellular]
   Genes: (Ecto_sp3_F_contig51604_12742_1) or (Ecto_sp3_F_contig5536_13294_1)

365. microtubule severing ATPase
   a microtubule + ATP + H2O => an α/β tubulin heterodimer + ADP + phosphate + H+  (cytosol)
   Genes: (Ecto_sp3_F_contig2766_8271_1) or (Ecto_sp3_F_contig4153_11053_1) or (Ecto_sp3_F_contig230_6965_1) or (Ecto_sp3_F_contig244_7358_1) or (Ecto_sp3_F_contig17801_4977_1) or (Ecto_sp3_F_contig12690_2124_1 and Ecto_sp3_F_contig6468_14531_1)

366. D-dopachrome carboxy-lyase
   D-dopachrome + H+ => 5,6-dihydroxyindole + CO2  (cytosol)
   Genes: Ecto_sp3_F_contig6115_14115_1

367. 1-Aminocyclopropane-1-carboxylate endolyase (deaminating)
   1-aminocyclopropane-1-carboxylate + H2O => ammonium + 2-oxobutanoate  (cytosol)
   Genes: Ecto_sp3_F_contig11987_1617_1

368. Protein disulfide isomerase
   a protein with incorrect disulfide bonds => a protein with correct disulfide bonds  (cytosol)
   Genes: (Ecto_sp3_F_contig10467_477_1) or (Ecto_sp3_F_contig5415_13112_1) or (Ecto_sp3_F_contig1542_3778_1 and Ecto_sp3_F_contig50058_12501_1) or (Ecto_sp3_F_contig3651_10176_1) or (Ecto_sp3_F_contig5160_12740_1) or (Ecto_sp3_F_contig13965_2907_1) or (Ecto_sp3_F_contig4955_12416_1) or (Ecto_sp3_F_contig9710_17789_1) or (Ecto_sp3_F_contig2301_6972_1) or (Ecto_sp3_F_contig40950_10950_1) or (Ecto_sp3_F_contig9521_17623_1) or (Ecto_sp3_F_contig852_16705_1) or (Ecto_sp3_F_contig17065_4642_1) or (Ecto_sp3_F_contig4245_11198_1) or (Ecto_sp3_F_contig1542_3778_1) or (Ecto_sp3_F_contig50058_12501_1) or (Ecto_sp3_F_contig5564_13329_1) or (Ecto_sp3_F_contig1242_1929_1) or (Ecto_sp3_F_contig5073_12604_1) or (Ecto_sp3_F_contig1121_1064_1) or (Ecto_sp3_F_contig9710_17789_1 and Ecto_sp3_F_contig332_9534_1) or (Ecto_sp3_F_contig24725_7457_1 and Ecto_sp3_F_contig5160_12740_1) or (Ecto_sp3_F_contig263_7911_1) or (Ecto_sp3_F_contig16894_4565_1 and Ecto_sp3_F_contig9576_17671_1) or (Ecto_sp3_F_contig276_8255_1) or (Ecto_sp3_F_contig17065_4642_1 and Ecto_sp3_F_contig4245_11198_1) or (Ecto_sp3_F_contig11349_1159_1 and Ecto_sp3_F_contig35894_10047_1) or (Ecto_sp3_F_contig5903_13835_1) or (Ecto_sp3_F_contig9617_17703_1) or (Ecto_sp3_F_contig6808_14881_1)

369. DNA topoisomerase (ATP-hydrolysing)
   a double stranded DNA + ATP => a negatively supercoiled DNA + ADP + phosphate  (cytosol)
   Genes: (Ecto_sp3_F_contig10648_617_1) or (Ecto_sp3_F_contig6375_14422_1) or (Ecto_sp3_F_contig2694_8067_1 and Ecto_sp3_F_contig10648_617_1) or (Ecto_sp3_F_contig54831_13218_1 and Ecto_sp3_F_contig61480_14156_1 and Ecto_sp3_F_contig6375_14422_1 and Ecto_sp3_F_contig8643_16822_1) or (Ecto_sp3_F_contig1284_2223_1) or (Ecto_sp3_F_contig4711_12000_1) or (Ecto_sp3_F_contig4055_10877_1 and Ecto_sp3_F_contig8239_16442_1 and Ecto_sp3_F_contig8239_16443_1) or (Ecto_sp3_F_contig48475_12252_1 and Ecto_sp3_F_contig2694_8067_1 and Ecto_sp3_F_contig10648_617_1) or (Ecto_sp3_F_contig8643_16822_1) or (Ecto_sp3_F_contig91_17273_1) or (Ecto_sp3_F_contig54831_13218_1) or (Ecto_sp3_F_contig8239_16443_1) or (Ecto_sp3_F_contig14239_3097_1) or (Ecto_sp3_F_contig2694_8067_1) or (Ecto_sp3_F_contig4055_10877_1) or (Ecto_sp3_F_contig4432_11516_1) or (Ecto_sp3_F_contig48475_12252_1) or (Ecto_sp3_F_contig61480_14156_1) or (Ecto_sp3_F_contig8239_16442_1) or (Ecto_sp3_F_contig4055_10877_1 and Ecto_sp3_F_contig8239_16442_1) or (Ecto_sp3_F_contig2450_7395_1) or (Ecto_sp3_F_contig1_3_1)